# Pantothenate and CoA biosynthesis - Bacillus anthracis HYU01
KEGG pathway banh00770
Organism: Bacillus anthracis HYU01 (Prokaryotes > Bacteria > Bacilli > Bacillus)
Projected from a reference pathway through KEGG orthologs, so not all of it need apply to this organism.
Class: Metabolism > Metabolism of cofactors and vitamins

Pantothenate biosynthesis, valine/L-aspartate => pantothenate (module M00119, complete in this genome)
Step 1: L-Valine <=> 3-Methyl-2-oxobutanoic acid. L-Valine + 2-Oxoglutarate <=> 3-Methyl-2-oxobutanoic acid + L-Glutamate (R01214, EC 2.6.1.42). Catalysed by branched-chain amino acid aminotransferase: HYU01_09285, HYU01_07180.
Step 2: 3-Methyl-2-oxobutanoic acid => 2-Dehydropantoate. 5,10-Methylenetetrahydrofolate + 3-Methyl-2-oxobutanoic acid + H2O <=> Tetrahydrofolate + 2-Dehydropantoate (R01226, EC 2.1.2.11). Catalysed by 3-methyl-2-oxobutanoate hydroxymethyltransferase: HYU01_07905.
Step 3: 2-Dehydropantoate <=> (R)-Pantoate. (R)-Pantoate + NADP+ <=> 2-Dehydropantoate + NADPH + H+ (R02472, EC 1.1.1.169). Catalysed by 2-dehydropantoate 2-reductase: HYU01_09460, HYU01_19850.
Step 4: New starting compound: L-Aspartate => beta-Alanine. L-Aspartate <=> beta-Alanine + CO2 (R00489, EC 4.1.1.11). Catalysed by aspartate 1-decarboxylase: HYU01_07915.
Step 5: (R)-Pantoate + beta-Alanine => Pantothenate. ATP + (R)-Pantoate + beta-Alanine <=> AMP + Diphosphate + Pantothenate (R02473, EC 6.3.2.1). Catalysed by pantoate--beta-alanine ligase: HYU01_07910.

Coenzyme A biosynthesis, pantothenate => CoA (module M00120, complete in this genome)
Step 1: Pantothenate => D-4'-Phosphopantothenate. ATP + Pantothenate <=> ADP + D-4'-Phosphopantothenate (R03018, EC 2.7.1.33). Catalysed by type III pantothenate kinase: HYU01_00375; type II pantothenate kinase: HYU01_14365.
Step 2: D-4'-Phosphopantothenate => (R)-4'-Phosphopantothenoyl-L-cysteine. CTP + D-4'-Phosphopantothenate + L-Cysteine <=> CMP + Diphosphate + (R)-4'-Phosphopantothenoyl-L-cysteine (R04231, EC 6.3.2.5). Catalysed by phosphopantothenoylcysteine decarboxylase / phosphopantothenate---cysteine ligase: HYU01_19590.
Step 3: (R)-4'-Phosphopantothenoyl-L-cysteine => Pantetheine 4'-phosphate. (R)-4'-Phosphopantothenoyl-L-cysteine <=> Pantetheine 4'-phosphate + CO2 (R03269, EC 4.1.1.36). Catalysed by phosphopantothenoylcysteine decarboxylase / phosphopantothenate---cysteine ligase: HYU01_19590.
Step 4: Pantetheine 4'-phosphate <=> Dephospho-CoA. ATP + Pantetheine 4'-phosphate <=> Diphosphate + Dephospho-CoA (R03035, EC 2.7.7.3). Catalysed by pantetheine-phosphate adenylyltransferase: HYU01_20245.
Step 5: Dephospho-CoA => CoA. ATP + Dephospho-CoA <=> ADP + CoA (R00130, EC 2.7.1.24). Catalysed by dephospho-CoA kinase: HYU01_23525.

Further reactions
- 3-Aminopropanal => beta-Alanine. 3-Aminopropanal + NAD+ + H2O <=> beta-Alanine + NADH + H+ (R00904, EC 1.2.1.3). Catalysed by aldehyde dehydrogenase (NAD+): HYU01_14035, HYU01_06610, HYU01_17660.
- CoA + Apo-[acyl-carrier protein] => Acyl-carrier protein + Adenosine 3',5'-bisphosphate. CoA + Apo-[acyl-carrier protein] <=> Adenosine 3',5'-bisphosphate + Acyl-carrier protein (R01625, EC 2.7.8.7, 2.7.8.-). Catalysed by holo-[acyl-carrier protein] synthase: HYU01_01330; 4'-phosphopantetheinyl transferase: HYU01_11820.
- Pyruvate => (S)-2-Acetolactate. (S)-2-Acetolactate + CO2 <=> 2 Pyruvate (R00226, EC 2.2.1.6). Catalysed by acetolactate synthase I/II/III large subunit: HYU01_09290, HYU01_07185, HYU01_04675; acetolactate synthase I/III small subunit: HYU01_09295, HYU01_07190.
- (S)-2-Acetolactate => (R)-2,3-Dihydroxy-3-methylbutanoate. (R)-2,3-Dihydroxy-3-methylbutanoate + NADP+ <=> (S)-2-Acetolactate + NADPH + H+ (R04439, EC 1.1.1.86). Catalysed by ketol-acid reductoisomerase: HYU01_09300, HYU01_07195.
- (R)-2,3-Dihydroxy-3-methylbutanoate => 3-Methyl-2-oxobutanoic acid. (R)-2,3-Dihydroxy-3-methylbutanoate <=> 3-Methyl-2-oxobutanoic acid + H2O (R04441, EC 4.2.1.9). Catalysed by dihydroxy-acid dehydratase: HYU01_09305.
- Pantetheine => Pantetheine 4'-phosphate. ATP + Pantetheine <=> ADP + Pantetheine 4'-phosphate (R02971, EC 2.7.1.33). Catalysed by type III pantothenate kinase: HYU01_00375; type II pantothenate kinase: HYU01_14365.
- N-((R)-Pantothenoyl)-L-cysteine => (R)-4'-Phosphopantothenoyl-L-cysteine. ATP + N-((R)-Pantothenoyl)-L-cysteine <=> ADP + (R)-4'-Phosphopantothenoyl-L-cysteine (R04391, EC 2.7.1.33). Catalysed by type III pantothenate kinase: HYU01_00375; type II pantothenate kinase: HYU01_14365.

Modules complete in this genome
- Valine/isoleucine biosynthesis, pyruvate => valine / 2-oxobutanoate => isoleucine (M00019)
- Pantothenate biosynthesis, valine/L-aspartate => pantothenate (M00119)
- Coenzyme A biosynthesis, pantothenate => CoA (M00120)
